Path2Models BMID000000140352: Lysine biosynthesis
Organism: Dictyoglomus turgidum (strain Z-1310 / DSM 6724)
17 reactions and 22 genes.
The model assigns no subsystems; reactions are grouped by the KEGG pathway of their KEGG reaction, so a group may be only a fragment of its pathway. Arrows are two-way because the pipeline did not curate directions.

reaction | equation | compartment | EC | gene rule | PMID
MNXR861_i: ATP:L-aspartate 4-phosphotransferase | ATP + L-aspartate(1-) ⇌ 4-phosphonato-L-aspartic acid(2-) + ADP | intracellular | 2.7.2.4 | Dtur_1370 or MetaCyc_GH4F_1411_MONOMER | -
MNXR832_i: L-Aspartate-4-semialdehyde:NADP+ oxidoreductase (phosphorylating) | H(+) + 4-phosphonato-L-aspartic acid(2-) + NADPH ⇌ L-aspartate 4-semialdehyde + NADP(+) + phosphate | intracellular | 1.2.1.11 | Dtur_1369 or MetaCyc_GH4F_1410_MONOMER | -
MNXR3044_i: L-Homoserine:NAD+ oxidoreductase | H(+) + NADH(2-) + L-aspartate 4-semialdehyde ⇌ L-homoserine zwitterion + NAD(+) | intracellular | 1.1.1.3 | Dtur_1366 | -
MNXR3045_i: L-homoserine:NADP+ oxidoreductase | H(+) + L-aspartate 4-semialdehyde + NADPH ⇌ L-homoserine zwitterion + NADP(+) | intracellular | 1.1.1.3 | Dtur_1366 or MetaCyc_GH4F_1407_MONOMER | -
MNXR1556_i: 2,3,4,5-Tetrahydrodipicolinate:NADP+ oxidoreductase | H(+) + NADPH + (S)-2,3-dihydrodipicolinate ⇌ (S)-2,3,4,5-tetrahydrodipicolinate(2-) + NADP(+) | intracellular | 1.3.1.26 | Dtur_1148 | -
MNXR33992_i: LL-2,6-diaminoheptanedioate:2-oxoglutarate aminotransferase | H(+) + H2O + (S)-2,3,4,5-tetrahydrodipicolinate(2-) + L-glutamate ⇌ 2-oxoglutarate + (2S,6S)-2,6-diaminopimelic acid dizwitterion | intracellular | 2.6.1.83 | Dtur_1080 | -
MNXR1432_i: LL-2,6-Diaminoheptanedioate 2-epimerase | (2S,6S)-2,6-diaminopimelic acid dizwitterion ⇌ meso-2,6-diaminopimelic acid dizwitterion | intracellular | 5.1.1.7 | Dtur_0778 or MetaCyc_GH4F_779_MONOMER | -
MNXR1430_i: meso-2,6-diaminoheptanedioate carboxy-lyase (L-lysine-forming) | H(+) + meso-2,6-diaminopimelic acid dizwitterion ⇌ CO(2) + L-lysinium(1+) | intracellular | 4.1.1.20 | Dtur_1365 or MetaCyc_GH4F_1406_MONOMER | -
MNXR5186_i: UDP-N-acetylmuramoyl-L-alanyl-D-glutamate:(L)-meso-2,6-diaminoheptanedioate gamma-ligase (ADP-forming) | H(+) + UDP-N-acetylmuramoyl-L-alanyl-D-gamma-glutamyl-meso-2,6-diaminoheptanedioate(4-) + ADP + phosphate ⇌ ATP + meso-2,6-diaminopimelic acid dizwitterion + UDP-N-acetylmuramoyl-L-alanyl-D-glutamate(4-) | intracellular | 6.3.2.13 | Dtur_1252 or MetaCyc_GH4F_1286_MONOMER | -
MNXR32377_i: N-Succinyl-L-2,6-diaminoheptanedioate:2-oxoglutarate amino-transferase | L-2-succinylamino-6-oxoheptanedioate(3-) + L-glutamate ⇌ N-(3-carboxylatopropionyl)-LL-2,6-diaminopimelate(2-) + 2-oxoglutarate | intracellular | 2.6.1.17 | Dtur_1784 | -
MNXR2925_i: acetyl-CoA:2-oxoglutarate C-acetyltransferase (thioester-hydrolysing, carboxymethyl forming) | H2O + 2-oxoglutarate + acetyl-CoA(4-) ⇌ H(+) + (2R)-homocitrate + CoA | intracellular | 2.3.3.14, 4.1.3.21 | Dtur_1629 | -
MNXR3441_i: 2-Hydroxybutane-1,2,4-tricarboxylate hydro-lyase | H2O + but-1-ene-1,2,4-tricarboxylate ⇌ (2R)-homocitrate | intracellular | 4.2.1.114, 4.2.1.36, 4.2.1.79 | Dtur_1630 or Dtur_1631 | -
MNXR15595_i: 2,3,4,5-Tetrahydrodipicolinate:NAD+ oxidoreductase | H(+) + NADH(2-) + (S)-2,3-dihydrodipicolinate ⇌ (S)-2,3,4,5-tetrahydrodipicolinate(2-) + NAD(+) | intracellular | 1.3.1.26 | Dtur_1148 | -
MNXR15641_i: R04336 | H(+) + H2O + (S)-2,3,4,5-tetrahydrodipicolinate(2-) ⇌ (S)-2-amino-6-oxopimelate | intracellular | 3.5.99.- | - | -
MNXR61396_i: L-aspartate-4-semialdehyde hydro-lyase [adding pyruvate and cyclizing; (2S,4S)-4-hydroxy-2,3,4,5-tetrahydrodipicolinate-forming] | pyruvate + L-aspartate 4-semialdehyde ⇌ H(+) + H2O + (4S)-4-hydroxy-2,3,4,5-tetrahydro-(2S)-dipicolinate | intracellular | 4.3.3.-, 4.3.3.7 | Dtur_1149 or MetaCyc_GH4F_1175_MONOMER | -
MNXR5251_i: UDP-N-acetylmuramoyl-L-alanyl-D-glutamyl-meso-2,6-diaminoheptanedioate:D-alanyl-D-alanine ligase(ADP-forming) | H(+) + UDP-N-acetylmuramoyl-L-alanyl-D-glutamyl-6-carboxy-L-lysyl-D-alanyl-D-alanine + ADP + phosphate ⇌ UDP-N-acetylmuramoyl-L-alanyl-D-gamma-glutamyl-meso-2,6-diaminoheptanedioate(4-) + ATP + D-alanyl-D-alanine | intracellular | 6.3.2.10, 6.3.2.15 | Dtur_1251 or MetaCyc_GH4F_1285_MONOMER | -
MNXR2911_i: Homoisocitrate hydro-lyase | H2O + but-1-ene-1,2,4-tricarboxylate ⇌ (1R,2S)-homoisocitrate | intracellular | 4.2.1.114, 4.2.1.36 | Dtur_1630 or Dtur_1631 | -